One subsystem of Recon3D_copy (cdanielmachado/fluxbound), a genome-scale metabolic model of Homo sapiens: 9 reactions and 100 genes (part 18 of 92).
The model file names no subsystems; reactions are grouped by the subsystem or pathway that their identifiers have in BiGG, VMH, KEGG or MetaCyc, so a group may be only a fragment of its pathway.

(continued) and DMAC2L and NSF and ATP5F1A and ATP5F1B and ATP5F1C and ATP5F1D and ATP5F1E and ATP5PB and ATP5MC3 and ATP5ME and ATP5PF and ATP5PO and ATP5MF) or (ATP5PD and ATP5MG and ATP5MGL and DMAC2L and NSF and ATP5F1A and ATP5F1B and ATP5F1C and ATP5F1D and ATP5F1E and ATP5PB and ATP5MC3 and ATP5ME and ATP5PF and ATP5PO and ATP5MF) or (ATP5PD and ATP5MG and ATP5MGL and DMAC2L and NSF and ATP5F1A and ATP5F1B and ATP5F1C and ATP5F1D and ATP5F1E and ATP5PB and ATP5MC3 and ATP5ME and ATP5PF and ATP5PO and ATP5MF) or (ATP5PD and ATP5MG and ATP5MGL and DMAC2L and NSF and ATP5F1A and ATP5F1B and ATP5F1C and ATP5F1D and ATP5F1E and ATP5PB and ATP5MC3 and ATP5ME and ATP5PF and ATP5PO and ATP5MF) or (ATP5PD and ATP5MG and ATP5MGL and DMAC2L and NSF and ATP5F1A and ATP5F1B and ATP5F1C and ATP5F1D and ATP5F1E and ATP5PB and ATP5MC3 and ATP5ME and ATP5PF and ATP5PO and ATP5MF) or (ATP5PD and ATP5MG and ATP5MGL and DMAC2L and NSF and ATP5F1A and ATP5F1B and ATP5F1C and ATP5F1D and ATP5F1E and ATP5PB and ATP5MC3 and ATP5ME and ATP5PF and ATP5PO and ATP5MF) or (ATP5PD and ATP5MG and ATP5MGL and DMAC2L and NSF and ATP5F1A and ATP5F1B and ATP5F1C and ATP5F1D and ATP5F1E and ATP5PB and ATP5MC3 and ATP5ME and ATP5PF and ATP5PO and ATP5MF) or (ATP5PD and ATP5MG and ATP5MGL and DMAC2L and NSF and ATP5F1A and ATP5F1B and ATP5F1C and ATP5F1D and ATP5F1E and ATP5PB and ATP5MC3 and ATP5ME and ATP5PF and ATP5PO and ATP5MF) or (ATP5PD and ATP5MG and ATP5MGL and DMAC2L and NSF and ATP5F1A and ATP5F1B and ATP5F1C and ATP5F1D and ATP5F1E and ATP5PB and ATP5MC3 and ATP5ME and ATP5PF and ATP5PO and ATP5MF) or (ATP5PD and ATP5MG and ATP5MGL and DMAC2L and NSF and ATP5F1A and ATP5F1B and ATP5F1C and ATP5F1D and ATP5F1E and ATP5PB and ATP5MC3 and ATP5ME and ATP5PF and ATP5PO and ATP5MF) or (ATP5PD and ATP5MG and ATP5MGL and DMAC2L and NSF and ATP5F1A and ATP5F1B and ATP5F1C and ATP5F1D and ATP5F1E and ATP5PB and ATP5MC3 and ATP5ME and ATP5PF and ATP5PO and ATP5MF) or (ATP5PD and ATP5MG and ATP5MGL and DMAC2L and NSF and ATP5F1A and ATP5F1B and ATP5F1C and ATP5F1D and ATP5F1E and ATP5PB and ATP5MC3 and ATP5ME and ATP5PF and ATP5PO and ATP5MF) or (ATP5PD and ATP5MG and ATP5MGL and DMAC2L and NSF and ATP5F1A and ATP5F1B and ATP5F1C and ATP5F1D and ATP5F1E and ATP5PB and ATP5MC3 and ATP5ME and ATP5PF and ATP5PO and ATP5MF) or (ATP5PD and ATP5MG and ATP5MGL and DMAC2L and NSF and ATP5F1A and ATP5F1B and ATP5F1C and ATP5F1D and ATP5F1E and ATP5PB and ATP5MC3 and ATP5ME and ATP5PF and ATP5PO and ATP5MF) or (ATP5PD and ATP5MG and ATP5MGL and DMAC2L and NSF and ATP5F1A and ATP5F1B and ATP5F1C and ATP5F1D and ATP5F1E and ATP5PB and ATP5MC3 and ATP5ME and ATP5PF and ATP5PO and ATP5MF) or (ATP5PD and ATP5MG and ATP5MGL and DMAC2L and NSF and ATP5F1A and ATP5F1B and ATP5F1C and ATP5F1D and ATP5F1E and ATP5PB and ATP5MC3 and ATP5ME and ATP5PF and ATP5PO and ATP5MF) or (ATP5PD and ATP5MG and ATP5MGL and DMAC2L and NSF and ATP5F1A and ATP5F1B and ATP5F1C and ATP5F1D and ATP5F1E and ATP5PB and ATP5MC3 and ATP5ME and ATP5PF and ATP5PO and ATP5MF) or (ATP5PD and ATP5MG and ATP5MGL and DMAC2L and NSF and ATP5F1A and ATP5F1B and ATP5F1C and ATP5F1D and ATP5F1E and ATP5PB and ATP5MC3 and ATP5ME and ATP5PF and ATP5PO and ATP5MF) or (ATP5PD and ATP5MG and ATP5MGL and DMAC2L and NSF and ATP5F1A and ATP5F1B and ATP5F1C and ATP5F1D and ATP5F1E and ATP5PB and ATP5MC3 and ATP5ME and ATP5PF and ATP5PO and ATP5MF) or (ATP5PD and ATP5MG and ATP5MGL and DMAC2L and NSF and ATP5F1A and ATP5F1B and ATP5F1C and ATP5F1D and ATP5F1E and ATP5PB and ATP5MC3 and ATP5ME and ATP5PF and ATP5PO and ATP5MF) or (ATP5PD and ATP5MG and ATP5MGL and DMAC2L and NSF and ATP5F1A and ATP5F1B and ATP5F1C and ATP5F1D and ATP5F1E and ATP5PB and ATP5MC1 and ATP5ME and ATP5PF and ATP5PO and ATP5MF) or (ATP5PD and ATP5MG and ATP5MGL and DMAC2L and NSF and ATP5F1A and ATP5F1B and ATP5F1C and ATP5F1D and ATP5F1E and ATP5PB and ATP5MC1 and ATP5ME and ATP5PF and ATP5PO and ATP5MF) or (ATP5PD and ATP5MG and ATP5MGL and DMAC2L and NSF and ATP5F1A and ATP5F1B and ATP5F1C and ATP5F1D and ATP5F1E and ATP5PB and ATP5MC1 and ATP5ME and ATP5PF and ATP5PO and ATP5MF) or (ATP5PD and ATP5MG and ATP5MGL and DMAC2L and NSF and ATP5F1A and ATP5F1B and ATP5F1C and ATP5F1D and ATP5F1E and ATP5PB and ATP5MC1 and ATP5ME and ATP5PF and ATP5PO and ATP5MF) or (ATP5PD and ATP5MG and ATP5MGL and DMAC2L and NSF and ATP5F1A and ATP5F1B and ATP5F1C and ATP5F1D and ATP5F1E and ATP5PB and ATP5MC1 and ATP5ME and ATP5PF and ATP5PO and ATP5MF) or (ATP5PD and ATP5MG and ATP5MGL and DMAC2L and NSF and ATP5F1A and ATP5F1B and ATP5F1C and ATP5F1D and ATP5F1E and ATP5PB and ATP5MC1 and ATP5ME and ATP5PF and ATP5PO and ATP5MF) or (ATP5PD and ATP5MG and ATP5MGL and DMAC2L and NSF and ATP5F1A and ATP5F1B and ATP5F1C and ATP5F1D and ATP5F1E and ATP5PB and ATP5MC1 and ATP5ME and ATP5PF and ATP5PO and ATP5MF) or (ATP5PD and ATP5MG and ATP5MGL and DMAC2L and NSF and ATP5F1A and ATP5F1B and ATP5F1C and ATP5F1D and ATP5F1E and ATP5PB and ATP5MC1 and ATP5ME and ATP5PF and ATP5PO and ATP5MF) or (ATP5PD and ATP5MG and ATP5MGL and DMAC2L and NSF and ATP5F1A and ATP5F1B and ATP5F1C and ATP5F1D and ATP5F1E and ATP5PB and ATP5MC1 and ATP5ME and ATP5PF and ATP5PO and ATP5MF) or (ATP5PD and ATP5MG and ATP5MGL and DMAC2L and NSF and ATP5F1A and ATP5F1B and ATP5F1C and ATP5F1D and ATP5F1E and ATP5PB and ATP5MC1 and ATP5ME and ATP5PF and ATP5PO and ATP5MF) or (ATP5PD and ATP5MG and ATP5MGL and DMAC2L and NSF and ATP5F1A and ATP5F1B and ATP5F1C and ATP5F1D and ATP5F1E and ATP5PB and ATP5MC1 and ATP5ME and ATP5PF and ATP5PO and ATP5MF) or (ATP5PD and ATP5MG and ATP5MGL and DMAC2L and NSF and ATP5F1A and ATP5F1B and ATP5F1C and ATP5F1D and ATP5F1E and ATP5PB and ATP5MC1 and ATP5ME and ATP5PF and ATP5PO and ATP5MF) or (ATP5PD and ATP5MG and ATP5MGL and DMAC2L and NSF and ATP5F1A and ATP5F1B and ATP5F1C and ATP5F1D and ATP5F1E and ATP5PB and ATP5MC1 and ATP5ME and ATP5PF and ATP5PO and ATP5MF) or (ATP5PD and ATP5MG and ATP5MGL and DMAC2L and NSF and ATP5F1A and ATP5F1B and ATP5F1C and ATP5F1D and ATP5F1E and ATP5PB and ATP5MC1 and ATP5ME and ATP5PF and ATP5PO and ATP5MF) or (ATP5PD and ATP5MG and ATP5MGL and DMAC2L and NSF and ATP5F1A and ATP5F1B and ATP5F1C and ATP5F1D and ATP5F1E and ATP5PB and ATP5MC1 and ATP5ME and ATP5PF and ATP5PO and ATP5MF) or (ATP5PD and ATP5MG and ATP5MGL and DMAC2L and NSF and ATP5F1A and ATP5F1B and ATP5F1C and ATP5F1D and ATP5F1E and ATP5PB and ATP5MC1 and ATP5ME and ATP5PF and ATP5PO and ATP5MF) or (ATP5PD and ATP5MG and ATP5MGL and DMAC2L and NSF and ATP5F1A and ATP5F1B and ATP5F1C and ATP5F1D and ATP5F1E and ATP5PB and ATP5MC1 and ATP5ME and ATP5PF and ATP5PO and ATP5MF) or (ATP5PD and ATP5MG and ATP5MGL and DMAC2L and NSF and ATP5F1A and ATP5F1B and ATP5F1C and ATP5F1D and ATP5F1E and ATP5PB and ATP5MC1 and ATP5ME and ATP5PF and ATP5PO and ATP5MF) or (ATP5PD and ATP5MG and ATP5MGL and DMAC2L and NSF and ATP5F1A and ATP5F1B and ATP5F1C and ATP5F1D and ATP5F1E and ATP5PB and ATP5MC1 and ATP5ME and ATP5PF and ATP5PO and ATP5MF) or (ATP5PD and ATP5MG and ATP5MGL and DMAC2L and NSF and ATP5F1A and ATP5F1B and ATP5F1C and ATP5F1D and ATP5F1E and ATP5PB and ATP5MC1 and ATP5ME and ATP5PF and ATP5PO and ATP5MF) or (ATP5PD and ATP5MG and ATP5MGL and DMAC2L and NSF and ATP5F1A and ATP5F1B and ATP5F1C and ATP5F1D and ATP5F1E and ATP5PB and ATP5MC1 and ATP5ME and ATP5PF and ATP5PO and ATP5MF) or (ATP5PD and ATP5MG and ATP5MGL and DMAC2L and NSF and ATP5F1A and ATP5F1B and ATP5F1C and ATP5F1D and ATP5F1E and ATP5PB and ATP5MC1 and ATP5ME and ATP5PF and ATP5PO and ATP5MF) or (ATP5PD and ATP5MG and ATP5MGL and DMAC2L and NSF and ATP5F1A and ATP5F1B and ATP5F1C and ATP5F1D and ATP5F1E and ATP5PB and ATP5MC1 and ATP5ME and ATP5PF and ATP5PO and ATP5MF) or (ATP5PD and ATP5MG and ATP5MGL and DMAC2L and NSF and ATP5F1A and ATP5F1B and ATP5F1C and ATP5F1D and ATP5F1E and ATP5PB and ATP5MC1 and ATP5ME and ATP5PF and ATP5PO and ATP5MF) or (ATP5PD and ATP5MG and ATP5MGL and DMAC2L and NSF and ATP5F1A and ATP5F1B and ATP5F1C and ATP5F1D and ATP5F1E and ATP5PB and ATP5MC1 and ATP5ME and ATP5PF and ATP5PO and ATP5MF) or (ATP5PD and ATP5MG and ATP5MGL and DMAC2L and NSF and ATP5F1A and ATP5F1B and ATP5F1C and ATP5F1D and ATP5F1E and ATP5PB and ATP5MC1 and ATP5ME and ATP5PF and ATP5PO and ATP5MF) or (ATP5PD and ATP5MG and ATP5MGL and DMAC2L and NSF and ATP5F1A and ATP5F1B and ATP5F1C and ATP5F1D and ATP5F1E and ATP5PB and ATP5MC1 and ATP5ME and ATP5PF and ATP5PO and ATP5MF) or (ATP5PD and ATP5MG and ATP5MGL and DMAC2L and NSF and ATP5F1A and ATP5F1B and ATP5F1C and ATP5F1D and ATP5F1E and ATP5PB and ATP5MC1 and ATP5ME and ATP5PF and ATP5PO and ATP5MF) or (ATP5PD and ATP5MG and ATP5MGL and DMAC2L and NSF and ATP5F1A and ATP5F1B and ATP5F1C and ATP5F1D and ATP5F1E and ATP5PB and ATP5MC1 and ATP5ME and ATP5PF and ATP5PO and ATP5MF) or (ATP5PD and ATP5MG and ATP5MGL and DMAC2L and NSF and ATP5F1A and ATP5F1B and ATP5F1C and ATP5F1D and ATP5F1E and ATP5PB and ATP5MC1 and ATP5ME and ATP5PF and ATP5PO and ATP5MF) or (ATP5PD and ATP5MG and ATP5MGL and DMAC2L and NSF and ATP5F1A and ATP5F1B and ATP5F1C and ATP5F1D and ATP5F1E and ATP5PB and ATP5MC2 and ATP5ME and ATP5PF and ATP5PO and ATP5MF) or (ATP5PD and ATP5MG and ATP5MGL and DMAC2L and NSF and ATP5F1A and ATP5F1B and ATP5F1C and ATP5F1D and ATP5F1E and ATP5PB and ATP5MC2 and ATP5ME and ATP5PF and ATP5PO and ATP5MF) or (ATP5PD and ATP5MG and ATP5MGL and DMAC2L and NSF and ATP5F1A and ATP5F1B and ATP5F1C and ATP5F1D and ATP5F1E and ATP5PB and ATP5MC2 and ATP5ME and ATP5PF and ATP5PO and ATP5MF) or (ATP5PD and ATP5MG and ATP5MGL and DMAC2L and NSF and ATP5F1A and ATP5F1B and ATP5F1C and ATP5F1D and ATP5F1E and ATP5PB and ATP5MC2 and ATP5ME and ATP5PF and ATP5PO and ATP5MF) or (ATP5PD and ATP5MG and ATP5MGL and DMAC2L and NSF and ATP5F1A and ATP5F1B and ATP5F1C and ATP5F1D and ATP5F1E and ATP5PB and ATP5MC2 and ATP5ME and ATP5PF and ATP5PO and ATP5MF) or (ATP5PD and ATP5MG and ATP5MGL and DMAC2L and NSF and ATP5F1A and ATP5F1B and ATP5F1C and ATP5F1D and ATP5F1E and ATP5PB and ATP5MC2 and ATP5ME and ATP5PF and ATP5PO and ATP5MF) or (ATP5PD and ATP5MG and ATP5MGL and DMAC2L and NSF and ATP5F1A and ATP5F1B and ATP5F1C and ATP5F1D and ATP5F1E and ATP5PB and ATP5MC2 and ATP5ME and ATP5PF and ATP5PO and ATP5MF) or (ATP5PD and ATP5MG and ATP5MGL and DMAC2L and NSF and ATP5F1A and ATP5F1B and ATP5F1C and ATP5F1D and ATP5F1E and ATP5PB and ATP5MC2 and ATP5ME and ATP5PF and ATP5PO and ATP5MF) or (ATP5PD and ATP5MG and ATP5MGL and DMAC2L and NSF and ATP5F1A and ATP5F1B and ATP5F1C and ATP5F1D and ATP5F1E and ATP5PB and ATP5MC2 and ATP5ME and ATP5PF and ATP5PO and ATP5MF) or (ATP5PD and ATP5MG and ATP5MGL and DMAC2L and NSF and ATP5F1A and ATP5F1B and ATP5F1C and ATP5F1D and ATP5F1E and ATP5PB and ATP5MC2 and ATP5ME and ATP5PF and ATP5PO and ATP5MF) or (ATP5PD and ATP5MG and ATP5MGL and DMAC2L and NSF and ATP5F1A and ATP5F1B and ATP5F1C and ATP5F1D and ATP5F1E and ATP5PB and ATP5MC2 and ATP5ME and ATP5PF and ATP5PO and ATP5MF) or (ATP5PD and ATP5MG and ATP5MGL and DMAC2L and NSF and ATP5F1A and ATP5F1B and ATP5F1C and ATP5F1D and ATP5F1E and ATP5PB and ATP5MC2 and ATP5ME and ATP5PF and ATP5PO and ATP5MF) or (ATP5PD and ATP5MG and ATP5MGL and DMAC2L and NSF and ATP5F1A and ATP5F1B and ATP5F1C and ATP5F1D and ATP5F1E and ATP5PB and ATP5MC2 and ATP5ME and ATP5PF and ATP5PO and ATP5MF) or (ATP5PD and ATP5MG and ATP5MGL and DMAC2L and NSF and ATP5F1A and ATP5F1B and ATP5F1C and ATP5F1D and ATP5F1E and ATP5PB and ATP5MC2 and ATP5ME and ATP5PF and ATP5PO and ATP5MF) or (ATP5PD and ATP5MG and ATP5MGL and DMAC2L and NSF and ATP5F1A and ATP5F1B and ATP5F1C and ATP5F1D and ATP5F1E and ATP5PB and ATP5MC2 and ATP5ME and ATP5PF and ATP5PO and ATP5MF) or (ATP5PD and ATP5MG and ATP5MGL and DMAC2L and NSF and ATP5F1A and ATP5F1B and ATP5F1C and ATP5F1D and ATP5F1E and ATP5PB and ATP5MC2 and ATP5ME and ATP5PF and ATP5PO and ATP5MF) or (ATP5PD and ATP5MG and ATP5MGL and DMAC2L and NSF and ATP5F1A and ATP5F1B and ATP5F1C and ATP5F1D and ATP5F1E and ATP5PB and ATP5MC2 and ATP5ME and ATP5PF and ATP5PO and ATP5MF) or (ATP5PD and ATP5MG and ATP5MGL and DMAC2L and NSF and ATP5F1A and ATP5F1B and ATP5F1C and ATP5F1D and ATP5F1E and ATP5PB and ATP5MC2 and ATP5ME and ATP5PF and ATP5PO and ATP5MF) or (ATP5PD and ATP5MG and ATP5MGL and DMAC2L and NSF and ATP5F1A and ATP5F1B and ATP5F1C and ATP5F1D and ATP5F1E and ATP5PB and ATP5MC2 and ATP5ME and ATP5PF and ATP5PO and ATP5MF) or (ATP5PD and ATP5MG and ATP5MGL and DMAC2L and NSF and ATP5F1A and ATP5F1B and ATP5F1C and ATP5F1D and ATP5F1E and ATP5PB and ATP5MC2 and ATP5ME and ATP5PF and ATP5PO and ATP5MF) or (ATP5PD and ATP5MG and ATP5MGL and DMAC2L and NSF and ATP5F1A and ATP5F1B and ATP5F1C and ATP5F1D and ATP5F1E and ATP5PB and ATP5MC2 and ATP5ME and ATP5PF and ATP5PO and ATP5MF) or (ATP5PD and ATP5MG and ATP5MGL and DMAC2L and NSF and ATP5F1A and ATP5F1B and ATP5F1C and ATP5F1D and ATP5F1E and ATP5PB and ATP5MC2 and ATP5ME and ATP5PF and ATP5PO and ATP5MF) or (ATP5PD and ATP5MG and ATP5MGL and DMAC2L and NSF and ATP5F1A and ATP5F1B and ATP5F1C and ATP5F1D and ATP5F1E and ATP5PB and ATP5MC2 and ATP5ME and ATP5PF and ATP5PO and ATP5MF) or (ATP5PD and ATP5MG and ATP5MGL and DMAC2L and NSF and ATP5F1A and ATP5F1B and ATP5F1C and ATP5F1D and ATP5F1E and ATP5PB and ATP5MC2 and ATP5ME and ATP5PF and ATP5PO and ATP5MF) or (ATP5PD and ATP5MG and ATP5MGL and DMAC2L and NSF and ATP5F1A and ATP5F1B and ATP5F1C and ATP5F1D and ATP5F1E and ATP5PB and ATP5MC2 and ATP5ME and ATP5PF and ATP5PO and ATP5MF) or (ATP5PD and ATP5MG and ATP5MGL and DMAC2L and NSF and ATP5F1A and ATP5F1B and ATP5F1C and ATP5F1D and ATP5F1E and ATP5PB and ATP5MC2 and ATP5ME and ATP5PF and ATP5PO and ATP5MF) or (ATP5PD and ATP5MG and ATP5MGL and DMAC2L and NSF and ATP5F1A and ATP5F1B and ATP5F1C and ATP5F1D and ATP5F1E and ATP5PB and ATP5MC2 and ATP5ME and ATP5PF and ATP5PO and ATP5MF) or (ATP5PD and ATP5MG and ATP5MGL and DMAC2L and NSF and ATP5F1A and ATP5F1B and ATP5F1C and ATP5F1D and ATP5F1E and ATP5PB and ATP5MC2 and ATP5ME and ATP5PF and ATP5PO and ATP5MF) or (ATP5PD and ATP5MG and ATP5MGL and DMAC2L and NSF and ATP5F1A and ATP5F1B and ATP5F1C and ATP5F1D and ATP5F1E and ATP5PB and ATP5MC2 and ATP5ME and ATP5PF and ATP5PO and ATP5MF) or (ATP5PD and ATP5MG and ATP5MGL and DMAC2L and NSF and ATP5F1A and ATP5F1B and ATP5F1C and ATP5F1D and ATP5F1E and ATP5PB and ATP5MC2 and ATP5ME and ATP5PF and ATP5PO and ATP5MF) or (ATP5PD and ATP5MG and ATP5MGL and DMAC2L and NSF and ATP5F1A and ATP5F1B and ATP5F1C and ATP5F1D and ATP5F1E and ATP5PB and ATP5MC3 and ATP5ME and ATP5PF and ATP5PO and ATP5MF) or (ATP5PD and ATP5MG and ATP5MGL and DMAC2L and NSF and ATP5F1A and ATP5F1B and ATP5F1C and ATP5F1D and ATP5F1E and ATP5PB and ATP5MC3 and ATP5ME and ATP5PF and ATP5PO and ATP5MF) or (ATP5PD and ATP5MG and ATP5MGL and DMAC2L and NSF and ATP5F1A and ATP5F1B and ATP5F1C and ATP5F1D and ATP5F1E and ATP5PB and ATP5MC3 and ATP5ME and ATP5PF and ATP5PO and ATP5MF) or (ATP5PD and ATP5MG and ATP5MGL and DMAC2L and NSF and ATP5F1A and ATP5F1B and ATP5F1C and ATP5F1D and ATP5F1E and ATP5PB and ATP5MC3 and ATP5ME and ATP5PF and ATP5PO and ATP5MF) or (ATP5PD and ATP5MG and ATP5MGL and DMAC2L and NSF and ATP5F1A and ATP5F1B and ATP5F1C and ATP5F1D and ATP5F1E and ATP5PB and ATP5MC3 and ATP5ME and ATP5PF and ATP5PO and ATP5MF) or (ATP5PD and ATP5MG and ATP5MGL and DMAC2L and NSF and ATP5F1A and ATP5F1B and ATP5F1C and ATP5F1D and ATP5F1E and ATP5PB and ATP5MC3 and ATP5ME and ATP5PF and ATP5PO and ATP5MF) or (ATP5PD and ATP5MG and ATP5MGL and DMAC2L and NSF and ATP5F1A and ATP5F1B and ATP5F1C and ATP5F1D and ATP5F1E and ATP5PB and ATP5MC3 and ATP5ME and ATP5PF and ATP5PO and ATP5MF) or (ATP5PD and ATP5MG and ATP5MGL and DMAC2L and NSF and ATP5F1A and ATP5F1B and ATP5F1C and ATP5F1D and ATP5F1E and ATP5PB and ATP5MC3 and ATP5ME and ATP5PF and ATP5PO and ATP5MF) or (ATP5PD and ATP5MG and ATP5MGL and DMAC2L and NSF and ATP5F1A and ATP5F1B and ATP5F1C and ATP5F1D and ATP5F1E and ATP5PB and ATP5MC3 and ATP5ME and ATP5PF and ATP5PO and ATP5MF) or (ATP5PD and ATP5MG and ATP5MGL and DMAC2L and NSF and ATP5F1A and ATP5F1B and ATP5F1C and ATP5F1D and ATP5F1E and ATP5PB and ATP5MC3 and ATP5ME and ATP5PF and ATP5PO and ATP5MF) or (ATP5PD and ATP5MG and ATP5MGL and DMAC2L and NSF and ATP5F1A and ATP5F1B and ATP5F1C and ATP5F1D and ATP5F1E and ATP5PB and ATP5MC3 and ATP5ME and ATP5PF and ATP5PO and ATP5MF) or (ATP5PD and ATP5MG and ATP5MGL and DMAC2L and NSF and ATP5F1A and ATP5F1B and ATP5F1C and ATP5F1D and ATP5F1E and ATP5PB and ATP5MC3 and ATP5ME and ATP5PF and ATP5PO and ATP5MF) or (ATP5PD and ATP5MG and ATP5MGL and DMAC2L and NSF and ATP5F1A and ATP5F1B and ATP5F1C and ATP5F1D and ATP5F1E and ATP5PB and ATP5MC3 and ATP5ME and ATP5PF and ATP5PO and ATP5MF) or (ATP5PD and ATP5MG and ATP5MGL and DMAC2L and NSF and ATP5F1A and ATP5F1B and ATP5F1C and ATP5F1D and ATP5F1E and ATP5PB and ATP5MC3 and ATP5ME and ATP5PF and ATP5PO and ATP5MF) or (ATP5PD and ATP5MG and ATP5MGL and DMAC2L and NSF and ATP5F1A and ATP5F1B and ATP5F1C and ATP5F1D and ATP5F1E and ATP5PB and ATP5MC3 and ATP5ME and ATP5PF and ATP5PO and ATP5MF) or (ATP5PD and ATP5MG and ATP5MGL and DMAC2L and NSF and ATP5F1A and ATP5F1B and ATP5F1C and ATP5F1D and ATP5F1E and ATP5PB and ATP5MC3 and ATP5ME and ATP5PF and ATP5PO and ATP5MF) or (ATP5PD and ATP5MG and ATP5MGL and DMAC2L and NSF and ATP5F1A and ATP5F1B and ATP5F1C and ATP5F1D and ATP5F1E and ATP5PB and ATP5MC3 and ATP5ME and ATP5PF and ATP5PO and ATP5MF) or (ATP5PD and ATP5MG and ATP5MGL and DMAC2L and NSF and ATP5F1A and ATP5F1B and ATP5F1C and ATP5F1D and ATP5F1E and ATP5PB and ATP5MC3 and ATP5ME and ATP5PF and ATP5PO and ATP5MF) or (ATP5PD and ATP5MG and ATP5MGL and DMAC2L and NSF and ATP5F1A and ATP5F1B and ATP5F1C and ATP5F1D and ATP5F1E and ATP5PB and ATP5MC3 and ATP5ME and ATP5PF and ATP5PO and ATP5MF) or (ATP5PD and ATP5MG and ATP5MGL and DMAC2L and NSF and ATP5F1A and ATP5F1B and ATP5F1C and ATP5F1D and ATP5F1E and ATP5PB and ATP5MC3 and ATP5ME and ATP5PF and ATP5PO and ATP5MF) or (ATP5PD and ATP5MG and ATP5MGL and DMAC2L and NSF and ATP5F1A and ATP5F1B and ATP5F1C and ATP5F1D and ATP5F1E and ATP5PB and ATP5MC3 and ATP5ME and ATP5PF and ATP5PO and ATP5MF) or (ATP5PD and ATP5MG and ATP5MGL and DMAC2L and NSF and ATP5F1A and ATP5F1B and ATP5F1C and ATP5F1D and ATP5F1E and ATP5PB and ATP5MC3 and ATP5ME and ATP5PF and ATP5PO and ATP5MF) or (ATP5PD and ATP5MG and ATP5MGL and DMAC2L and NSF and ATP5F1A and ATP5F1B and ATP5F1C and ATP5F1D and ATP5F1E and ATP5PB and ATP5MC3 and ATP5ME and ATP5PF and ATP5PO and ATP5MF) or (ATP5PD and ATP5MG and ATP5MGL and DMAC2L and NSF and ATP5F1A and ATP5F1B and ATP5F1C and ATP5F1D and ATP5F1E and ATP5PB and ATP5MC3 and ATP5ME and ATP5PF and ATP5PO and ATP5MF) or (ATP5PD and ATP5MG and ATP5MGL and DMAC2L and NSF and ATP5F1A and ATP5F1B and ATP5F1C and ATP5F1D and ATP5F1E and ATP5PB and ATP5MC3 and ATP5ME and ATP5PF and ATP5PO and ATP5MF) or (ATP5PD and ATP5MG and ATP5MGL and DMAC2L and NSF and ATP5F1A and ATP5F1B and ATP5F1C and ATP5F1D and ATP5F1E and ATP5PB and ATP5MC3 and ATP5ME and ATP5PF and ATP5PO and ATP5MF) or (ATP5PD and ATP5MG and ATP5MGL and DMAC2L and NSF and ATP5F1A and ATP5F1B and ATP5F1C and ATP5F1D and ATP5F1E and ATP5PB and ATP5MC3 and ATP5ME and ATP5PF and ATP5PO and ATP5MF) or (ATP5PD and ATP5MG and ATP5MGL and DMAC2L and NSF and ATP5F1A and ATP5F1B and ATP5F1C and ATP5F1D and ATP5F1E and ATP5PB and ATP5MC3 and ATP5ME and ATP5PF and ATP5PO and ATP5MF) or (ATP5PD and ATP5MG and ATP5MGL and DMAC2L and NSF and ATP5F1A and ATP5F1B and ATP5F1C and ATP5F1D and ATP5F1E and ATP5PB and ATP5MC3 and ATP5ME and ATP5PF and ATP5PO and ATP5MF) or (ATP5PD and ATP5MG and ATP5MGL and DMAC2L and NSF and ATP5F1A and ATP5F1B and ATP5F1C and ATP5F1D and ATP5F1E and ATP5PB and ATP5MC3 and ATP5ME and ATP5PF and ATP5PO and ATP5MF) or (ATP5PD and ATP5MG and ATP5MGL and DMAC2L and NSF and ATP5F1A and ATP5F1B and ATP5F1C and ATP5F1D and ATP5F1E and ATP5PB and ATP5MC3 and ATP5ME and ATP5PF and ATP5PO and ATP5MF) or (ATP5PD and ATP5MG and ATP5MGL and DMAC2L and NSF and ATP5F1A and ATP5F1B and ATP5F1C and ATP5F1D and ATP5F1E and ATP5PB and ATP5MC3 and ATP5ME and ATP5PF and ATP5PO and ATP5MF) or (ATP5PD and ATP5MG and ATP5MGL and DMAC2L and NSF and ATP5F1A and ATP5F1B and ATP5F1C and ATP5F1D and ATP5F1E and ATP5PB and ATP5MC3 and ATP5ME and ATP5PF and ATP5PO and ATP5MF) or (ATP5PD and ATP5MG and ATP5MGL and DMAC2L and NSF and ATP5F1A and ATP5F1B and ATP5F1C and ATP5F1D and ATP5F1E and ATP5PB and ATP5MC3 and ATP5ME and ATP5PF and ATP5PO and ATP5MF) or (ATP5PD and ATP5MG and ATP5MGL and DMAC2L and NSF and ATP5F1A and ATP5F1B and ATP5F1C and ATP5F1D and ATP5F1E and ATP5PB and ATP5MC3 and ATP5ME and ATP5PF and ATP5PO and ATP5MF) or (ATP5PD and ATP5MG and ATP5MGL and DMAC2L and NSF and ATP5F1A and ATP5F1B and ATP5F1C and ATP5F1D and ATP5F1E and ATP5PB and ATP5MC3 and ATP5ME and ATP5PF and ATP5PO and ATP5MF) or (ATP5PD and ATP5MG and ATP5MGL and DMAC2L and NSF and ATP5F1A and ATP5F1B and ATP5F1C and ATP5F1D and ATP5F1E and ATP5PB and ATP5MC3 and ATP5ME and ATP5PF and ATP5PO and ATP5MF) or (ATP5PD and ATP5MG and ATP5MGL and DMAC2L and NSF and ATP5F1A and ATP5F1B and ATP5F1C and ATP5F1D and ATP5F1E and ATP5PB and ATP5MC3 and ATP5ME and ATP5PF and ATP5PO and ATP5MF) or (ATP5PD and ATP5MG and ATP5MGL and DMAC2L and NSF and ATP5F1A and ATP5F1B and ATP5F1C and ATP5F1D and ATP5F1E and ATP5PB and ATP5MC3 and ATP5ME and ATP5PF and ATP5PO and ATP5MF) or (ATP5PD and ATP5MG and ATP5MGL and DMAC2L and NSF and ATP5F1A and ATP5F1B and ATP5F1C and ATP5F1D and ATP5F1E and ATP5PB and ATP5MC3 and ATP5ME and ATP5PF and ATP5PO and ATP5MF) or (ATP5PD and ATP5MG and ATP5MGL and DMAC2L and NSF and ATP5F1A and ATP5F1B and ATP5F1C and ATP5F1D and ATP5F1E and ATP5PB and ATP5MC3 and ATP5ME and ATP5PF and ATP5PO and ATP5MF) or (ATP5PD and ATP5MG and ATP5MGL and DMAC2L and NSF and ATP5F1A and ATP5F1B and ATP5F1C and ATP5F1D and ATP5F1E and ATP5PB and ATP5MC3 and ATP5ME and ATP5PF and ATP5PO and ATP5MF) or (ATP5PD and ATP5MG and ATP5MGL and DMAC2L and NSF and ATP5F1A and ATP5F1B and ATP5F1C and ATP5F1D and ATP5F1E and ATP5PB and ATP5MC3 and ATP5ME and ATP5PF and ATP5PO and ATP5MF) or (ATP5PD and ATP5MG and ATP5MGL and DMAC2L and NSF and ATP5F1A and ATP5F1B and ATP5F1C and ATP5F1D and ATP5F1E and ATP5PB and ATP5MC3 and ATP5ME and ATP5PF and ATP5PO and ATP5MF) or (ATP5PD and ATP5MG and ATP5MGL and DMAC2L and NSF and ATP5F1A and ATP5F1B and ATP5F1C and ATP5F1D and ATP5F1E and ATP5PB and ATP5MC3 and ATP5ME and ATP5PF and ATP5PO and ATP5MF) or (ATP5PD and ATP5MG and ATP5MGL and DMAC2L and NSF and ATP5F1A and ATP5F1B and ATP5F1C and ATP5F1D and ATP5F1E and ATP5PB and ATP5MC1 and ATP5ME and ATP5PF and ATP5PO and ATP5MF) or (ATP5PD and ATP5MG and ATP5MGL and DMAC2L and NSF and ATP5F1A and ATP5F1B and ATP5F1C and ATP5F1D and ATP5F1E and ATP5PB and ATP5MC1 and ATP5ME and ATP5PF and ATP5PO and ATP5MF) or (ATP5PD and ATP5MG and ATP5MGL and DMAC2L and NSF and ATP5F1A and ATP5F1B and ATP5F1C and ATP5F1D and ATP5F1E and ATP5PB and ATP5MC1 and ATP5ME and ATP5PF and ATP5PO and ATP5MF) or (ATP5PD and ATP5MG and ATP5MGL and DMAC2L and NSF and ATP5F1A and ATP5F1B and ATP5F1C and ATP5F1D and ATP5F1E and ATP5PB and ATP5MC1 and ATP5ME and ATP5PF and ATP5PO and ATP5MF) or (ATP5PD and ATP5MG and ATP5MGL and DMAC2L and NSF and ATP5F1A and ATP5F1B and ATP5F1C and ATP5F1D and ATP5F1E and ATP5PB and ATP5MC1 and ATP5ME and ATP5PF and ATP5PO and ATP5MF) or (ATP5PD and ATP5MG and ATP5MGL and DMAC2L and NSF and ATP5F1A and ATP5F1B and ATP5F1C and ATP5F1D and ATP5F1E and ATP5PB and ATP5MC1 and ATP5ME and ATP5PF and ATP5PO and ATP5MF) or (ATP5PD and ATP5MG and ATP5MGL and DMAC2L and NSF and ATP5F1A and ATP5F1B and ATP5F1C and ATP5F1D and ATP5F1E and ATP5PB and ATP5MC1 and ATP5ME and ATP5PF and ATP5PO and ATP5MF) or (ATP5PD and ATP5MG and ATP5MGL and DMAC2L and NSF and ATP5F1A and ATP5F1B and ATP5F1C and ATP5F1D and ATP5F1E and ATP5PB and ATP5MC1 and ATP5ME and ATP5PF and ATP5PO and ATP5MF) or (ATP5PD and ATP5MG and ATP5MGL and DMAC2L and NSF and ATP5F1A and ATP5F1B and ATP5F1C and ATP5F1D and ATP5F1E and ATP5PB and ATP5MC1 and ATP5ME and ATP5PF and ATP5PO and ATP5MF) or (ATP5PD and ATP5MG and ATP5MGL and DMAC2L and NSF and ATP5F1A and ATP5F1B and ATP5F1C and ATP5F1D and ATP5F1E and ATP5PB and ATP5MC1 and ATP5ME and ATP5PF and ATP5PO and ATP5MF) or (ATP5PD and ATP5MG and ATP5MGL and DMAC2L and NSF and ATP5F1A and ATP5F1B and ATP5F1C and ATP5F1D and ATP5F1E and ATP5PB and ATP5MC1 and ATP5ME and ATP5PF and ATP5PO and ATP5MF) or (ATP5PD and ATP5MG and ATP5MGL and DMAC2L and NSF and ATP5F1A and ATP5F1B and ATP5F1C and ATP5F1D and ATP5F1E and ATP5PB and ATP5MC1 and ATP5ME and ATP5PF and ATP5PO and ATP5MF) or (ATP5PD and ATP5MG and ATP5MGL and DMAC2L and NSF and ATP5F1A and ATP5F1B and ATP5F1C and ATP5F1D and ATP5F1E and ATP5PB and ATP5MC1 and ATP5ME and ATP5PF and ATP5PO and ATP5MF) or (ATP5PD and ATP5MG and ATP5MGL and DMAC2L and NSF and ATP5F1A and ATP5F1B and ATP5F1C and ATP5F1D and ATP5F1E and ATP5PB and ATP5MC1 and ATP5ME and ATP5PF and ATP5PO and ATP5MF) or (ATP5PD and ATP5MG and ATP5MGL and DMAC2L and NSF and ATP5F1A and ATP5F1B and ATP5F1C and ATP5F1D and ATP5F1E and ATP5PB and ATP5MC1 and ATP5ME and ATP5PF and ATP5PO and ATP5MF) or (ATP5PD and ATP5MG and ATP5MGL and DMAC2L and NSF and ATP5F1A and ATP5F1B and ATP5F1C and ATP5F1D and ATP5F1E and ATP5PB and ATP5MC1 and ATP5ME and ATP5PF and ATP5PO and ATP5MF) or (ATP5PD and ATP5MG and ATP5MGL and DMAC2L and NSF and ATP5F1A and ATP5F1B and ATP5F1C and ATP5F1D and ATP5F1E and ATP5PB and ATP5MC1 and ATP5ME and ATP5PF and ATP5PO and ATP5MF) or (ATP5PD and ATP5MG and ATP5MGL and DMAC2L and NSF and ATP5F1A and ATP5F1B and ATP5F1C and ATP5F1D and ATP5F1E and ATP5PB and ATP5MC1 and ATP5ME and ATP5PF and ATP5PO and ATP5MF) or (ATP5PD and ATP5MG and ATP5MGL and DMAC2L and NSF and ATP5F1A and ATP5F1B and ATP5F1C and ATP5F1D and ATP5F1E and ATP5PB and ATP5MC1 and ATP5ME and ATP5PF and ATP5PO and ATP5MF) or (ATP5PD and ATP5MG and ATP5MGL and DMAC2L and NSF and ATP5F1A and ATP5F1B and ATP5F1C and ATP5F1D and ATP5F1E and ATP5PB and ATP5MC1 and ATP5ME and ATP5PF and ATP5PO and ATP5MF) or (ATP5PD and ATP5MG and ATP5MGL and DMAC2L and NSF and ATP5F1A and ATP5F1B and ATP5F1C and ATP5F1D and ATP5F1E and ATP5PB and ATP5MC1 and ATP5ME and ATP5PF and ATP5PO and ATP5MF) or (ATP5PD and ATP5MG and ATP5MGL and DMAC2L and NSF and ATP5F1A and ATP5F1B and ATP5F1C and ATP5F1D and ATP5F1E and ATP5PB and ATP5MC1 and ATP5ME and ATP5PF and ATP5PO and ATP5MF) or (ATP5PD and ATP5MG and ATP5MGL and DMAC2L and NSF and ATP5F1A and ATP5F1B and ATP5F1C and ATP5F1D and ATP5F1E and ATP5PB and ATP5MC1 and ATP5ME and ATP5PF and ATP5PO and ATP5MF) or (ATP5PD and ATP5MG and ATP5MGL and DMAC2L and NSF and ATP5F1A and ATP5F1B and ATP5F1C and ATP5F1D and ATP5F1E and ATP5PB and ATP5MC1 and ATP5ME and ATP5PF and ATP5PO and ATP5MF) or (ATP5PD and ATP5MG and ATP5MGL and DMAC2L and NSF and ATP5F1A and ATP5F1B and ATP5F1C and ATP5F1D and ATP5F1E and ATP5PB and ATP5MC1 and ATP5ME and ATP5PF and ATP5PO and ATP5MF) or (ATP5PD and ATP5MG and ATP5MGL and DMAC2L and NSF and ATP5F1A and ATP5F1B and ATP5F1C and ATP5F1D and ATP5F1E and ATP5PB and ATP5MC1 and ATP5ME and ATP5PF and ATP5PO and ATP5MF) or (ATP5PD and ATP5MG and ATP5MGL and DMAC2L and NSF and ATP5F1A and ATP5F1B and ATP5F1C and ATP5F1D and ATP5F1E and ATP5PB and ATP5MC1 and ATP5ME and ATP5PF and ATP5PO and ATP5MF) or (ATP5PD and ATP5MG and ATP5MGL and DMAC2L and NSF and ATP5F1A and ATP5F1B and ATP5F1C and ATP5F1D and ATP5F1E and ATP5PB and ATP5MC1 and ATP5ME and ATP5PF and ATP5PO and ATP5MF) or (ATP5PD and ATP5MG and ATP5MGL and DMAC2L and NSF and ATP5F1A and ATP5F1B and ATP5F1C and ATP5F1D and ATP5F1E and ATP5PB and ATP5MC1 and ATP5ME and ATP5PF and ATP5PO and ATP5MF) or (ATP5PD and ATP5MG and ATP5MGL and DMAC2L and NSF and ATP5F1A and ATP5F1B and ATP5F1C and ATP5F1D and ATP5F1E and ATP5PB and ATP5MC1 and ATP5ME and ATP5PF and ATP5PO and ATP5MF) or (ATP5PD and ATP5MG and ATP5MGL and DMAC2L and NSF and ATP5F1A and ATP5F1B and ATP5F1C and ATP5F1D and ATP5F1E and ATP5PB and ATP5MC2 and ATP5ME and ATP5PF and ATP5PO and ATP5MF) or (ATP5PD and ATP5MG and ATP5MGL and DMAC2L and NSF and ATP5F1A and ATP5F1B and ATP5F1C and ATP5F1D and ATP5F1E and ATP5PB and ATP5MC2 and ATP5ME and ATP5PF and ATP5PO and ATP5MF) or (ATP5PD and ATP5MG and ATP5MGL and DMAC2L and NSF and ATP5F1A and ATP5F1B and ATP5F1C and ATP5F1D and ATP5F1E and ATP5PB and ATP5MC2 and ATP5ME and ATP5PF and ATP5PO and ATP5MF) or (ATP5PD and ATP5MG and ATP5MGL and DMAC2L and NSF and ATP5F1A and ATP5F1B and ATP5F1C and ATP5F1D and ATP5F1E and ATP5PB and ATP5MC2 and ATP5ME and ATP5PF and ATP5PO and ATP5MF) or (ATP5PD and ATP5MG and ATP5MGL and DMAC2L and NSF and ATP5F1A and ATP5F1B and ATP5F1C and ATP5F1D and ATP5F1E and ATP5PB and ATP5MC2 and ATP5ME and ATP5PF and ATP5PO and ATP5MF) or (ATP5PD and ATP5MG and ATP5MGL and DMAC2L and NSF and ATP5F1A and ATP5F1B and ATP5F1C and ATP5F1D and ATP5F1E and ATP5PB and ATP5MC2 and ATP5ME and ATP5PF and ATP5PO and ATP5MF) or (ATP5PD and ATP5MG and ATP5MGL and DMAC2L and NSF and ATP5F1A and ATP5F1B and ATP5F1C and ATP5F1D and ATP5F1E and ATP5PB and ATP5MC2 and ATP5ME and ATP5PF and ATP5PO and ATP5MF) or (ATP5PD and ATP5MG and ATP5MGL and DMAC2L and NSF and ATP5F1A and ATP5F1B and ATP5F1C and ATP5F1D and ATP5F1E and ATP5PB and ATP5MC2 and ATP5ME and ATP5PF and ATP5PO and ATP5MF) or (ATP5PD and ATP5MG and ATP5MGL and DMAC2L and NSF and ATP5F1A and ATP5F1B and ATP5F1C and ATP5F1D and ATP5F1E and ATP5PB and ATP5MC2 and ATP5ME and ATP5PF and ATP5PO and ATP5MF) or (ATP5PD and ATP5MG and ATP5MGL and DMAC2L and NSF and ATP5F1A and ATP5F1B and ATP5F1C and ATP5F1D and ATP5F1E and ATP5PB and ATP5MC2 and ATP5ME and ATP5PF and ATP5PO and ATP5MF) or (ATP5PD and ATP5MG and ATP5MGL and DMAC2L and NSF and ATP5F1A and ATP5F1B and ATP5F1C and ATP5F1D and ATP5F1E and ATP5PB and ATP5MC2 and ATP5ME and

Subsystem: Oxidative Phosphorylation